One subsystem of 1432052.0 (lanl/friendlyNets), a genome-scale metabolic model of Eisenbergiella tayi: 11 reactions and 13 genes.
The model file names no subsystems; reactions are grouped by the subsystem or pathway that their identifiers have in BiGG, VMH, KEGG or MetaCyc, so a group may be only a fragment of its pathway.

reaction | equation | compartment | EC | gene rule | PMID
5-Amino-2-oxopentanoate:2-oxoglutarate aminotransferase | L-histidinol-phosphate + 2-Oxoglutarate ⇌ imidazole acetol-phosphate + L-Glutamate | cytosol | 2.6.1.9 | WP_069411231.1 | -
1-(5-phospho-D-ribosyl)-ATP:diphosphate phospho-alpha-D-ribosyl-transferase | ATP + PRPP → Phosphoribosyl-ATP + PPi + H+ | cytosol | 2.4.2.17 | hisZ [WP_044968279.1] or hisG [WP_009252687.1] | -
Phosphoribosyl-ATP pyrophosphohydrolase | H2O + Phosphoribosyl-ATP → PPi + 2 H+ + Phosphoribosyl-AMP | cytosol | 3.6.1.31 | WP_081331281.1 | -
1-(5-phospho-D-ribosyl)-AMP 1,6-hydrolase | Phosphoribosyl-AMP + H2O ⇌ phosphoribosylformiminoaicar-phosphate | cytosol | 3.5.4.19 | WP_081331281.1 | -
N-(5'-Phospho-D-ribosylformimino)-5-amino-1- (5''-phospho-D-ribosyl)-4-imidazolecarboxamide ketol-isomerase | H+ + phosphoribosylformiminoaicar-phosphate ⇌ phosphoribulosylformimino-AICAR-phosphate | cytosol | 5.3.1.16 | hisA [WP_009255584.1] | -
Imidazole-glycerol-3-phosphate synthase | L-Glutamine + phosphoribulosylformimino-AICAR-phosphate → D-erythro-imidazol-glycerol-phosphate + L-Glutamate + 2 H+ + AICAR | cytosol | 2.4.2.-, 4.1.3.-, 4.3.2.10 | WP_009256499.1 or WP_009256500.1 | -
D-erythro-1-(Imidazol-4-yl)glycerol 3-phosphate hydro-lyase | D-erythro-imidazol-glycerol-phosphate → H2O + imidazole acetol-phosphate | cytosol | 4.2.1.19 | WP_069152466.1 | -
L-Histidinol-phosphate phosphohydrolase | H2O + L-histidinol-phosphate → L-Histidinol + Phosphate | cytosol | 3.1.3.15 | WP_069153268.1 | -
L-Histidinol:NAD+ oxidoreductase | NAD + L-Histidinol ⇌ L-Histidinal + NADH + H+ | cytosol | 1.1.1.23 | WP_069152467.1 | -
L-Histidinal:NAD+ oxidoreductase | H2O + NAD + L-Histidinal → L-Histidine + NADH + 2 H+ | cytosol | 1.1.1.23 | WP_069152467.1 | -
Imidazole acetaldehyde:NAD+ oxidoreductase | Imidazole acetaldehyde + H2O + NAD → 4-Imidazoleacetate + NADH + 2 H+ | cytosol | 1.2.1.3 | WP_069411262.1 or WP_069410145.1 or WP_243004120.1 | -

Subsystem: Histidine metabolism